Nicotinate and nicotinamide metabolism in an organism or community that the file does not name
Subsystem of GCF_964240515.1 (pascalaldo/bigg_models_data), a genome-scale metabolic model of an organism or community that the file does not name. It holds 3 reactions and 2 genes.
The model file names no subsystems; reactions are grouped by the subsystem or pathway that their identifiers have in BiGG, VMH, KEGG or MetaCyc, so a group may be only a fragment of its pathway.

- L-Aspartate + NAD+ => 2 H+ + Iminoaspartate + NADH in the cytosol. L-aspartate oxidase (EC 1.4.1.21), encoded by CLOINNGCF_964240515_20840.
- L-Aspartate + NADP+ => 2 H+ + Iminoaspartate + NADPH in the cytosol. L-aspartate oxidase (EC 1.4.1.21), encoded by CLOINNGCF_964240515_20840.
- H+ + Nicotinate + 5-Phospho-alpha-D-ribose 1-diphosphate <=> Nicotinate D-ribonucleotide + Diphosphate in the cytosol. NAPRTase (rev) (EC 2.4.2.11), encoded by CLOINNGCF_964240515_16145.

Genes: CLOINNGCF_964240515_20840, CLOINNGCF_964240515_16145